PlantCoreMetabolism v1.3.0 (lisa-schoenherr/BHAC_C3_C4_model): antheraxanthinandviolaxanthinbiosynthesis
Organism: an organism or community that the file does not name
4 reactions.

1. RXN-7978:NIL, EC 1.14.13.90
   CPD1F-130 + 2 H+ + 2 Reduced_ferredoxins + OXYGEN-MOLECULE => H2O + 2 Oxidized_ferredoxins + CPD1F-131  (plastid)

2. RXN-7979:NIL, EC 1.14.13.90
   2 H+ + OXYGEN-MOLECULE + CPD1F-131 + 2 Reduced_ferredoxins => H2O + CPD1F-133 + 2 Oxidized_ferredoxins  (plastid)

3. RXN-7984:NIL, EC 1.10.99.3
   L-Ascorbate + CPD1F-133 => L-DEHYDRO-ASCORBATE + H2O + CPD1F-131  (plastid)

4. RXN-7985:NIL, EC 1.10.99.3
   L-Ascorbate + CPD1F-131 => L-DEHYDRO-ASCORBATE + CPD1F-130 + H2O  (plastid)